One subsystem of tutorialUniversalDb (SBRG/MetPath), a genome-scale metabolic model of Escherichia coli str. K-12 substr. MG1655: 22 reactions and 24 genes.

reaction | equation | compartment | EC | gene rule | PMID
Alanyl-tRNA synthetase | L-Alanine + ATP + TRNA(Ala) => L-Alanyl-tRNA(Ala) + AMP + Diphosphate | cytosol | 6.1.1.7 | alaS [b2697] | -
Arginyl-tRNA synthetase | L-Arginine + ATP + TRNA(Arg) => AMP + L-Arginyl-tRNA(Arg) + Diphosphate | cytosol | 6.1.1.19 | argS [b1876] | -
Asparaginyl-tRNA synthetase | L-Asparagine + ATP + TRNA(Asn) => AMP + L-Asparaginyl-tRNA(Asn) + Diphosphate | cytosol | 6.1.1.22 | asnS [b0930] | -
Aspartyl-tRNA synthetase | L-Aspartate + ATP + TRNA(Asp) => AMP + L-Aspartyl-tRNA(Asp) + Diphosphate | cytosol | 6.1.1.12, 6.1.1.23 | aspS [b1866] | -
Cysteinyl-tRNA synthetase | ATP + L-Cysteine + TRNA(Cys) => AMP + L-Cysteinyl-tRNA(Cys) + Diphosphate | cytosol | 6.1.1.15, 6.1.1.16 | cysS [b0526] | -
Glutaminyl-tRNA synthetase | ATP + L-Glutamine + TRNA(Gln) => AMP + L-Glutaminyl-tRNA(Gln) + Diphosphate | cytosol | 6.1.1.18 | glnS [b0680] | -
Glycyl-tRNA synthetase | ATP + Glycine + TRNA(Gly) => AMP + Glycyl-tRNA(Gly) + Diphosphate | cytosol | 6.1.1.14 | glyS [b3559] and glyQ [b3560] | -
Histidyl-tRNA synthetase | ATP + L-Histidine + TRNA(His) => AMP + L-Histidyl-tRNA(His) + Diphosphate | cytosol | 6.1.1.21 | hisS [b2514] | -
Isoleucyl-tRNA synthetase | ATP + L-Isoleucine + TRNA(Ile) => AMP + L-Isoleucyl-tRNA(Ile) + Diphosphate | cytosol | 6.1.1.5 | ileS [b0026] | -
Leucyl-tRNA synthetase | ATP + L-Leucine + TRNA(Leu) => AMP + L-Leucyl-tRNA(Leu) + Diphosphate | cytosol | 6.1.1.4 | leuS [b0642] | -
Lysyl-tRNA synthetase | ATP + L-Lysine + TRNA(Lys) => AMP + L-Lysine-tRNA (Lys) + Diphosphate | cytosol | 6.1.1.6 | lysU [b4129] or lysS [b2890] | -
Methionyl-tRNA synthetase | ATP + L-Methionine + TRNA(Met) => AMP + L-Methionyl-tRNA (Met) + Diphosphate | cytosol | 6.1.1.10 | metG [b2114] | -
Methionyl-tRNA formyltransferase | 10-Formyltetrahydrofolate + L-Methionyl-tRNA (Met) => N-Formylmethionyl-tRNA + H+ + 5,6,7,8-Tetrahydrofolate | cytosol | 2.1.2.9 | fmt [b3288] | -
Phenylalanyl-tRNA synthetase | ATP + L-Phenylalanine + TRNA(Phe) => AMP + L-Phenylalanyl-tRNA(Phe) + Diphosphate | cytosol | 6.1.1.20 | pheT [b1713] and pheS [b1714] | -
Prolyl-tRNA synthetase | ATP + L-Proline + TRNA(Pro) => AMP + Diphosphate + L-Prolyl-tRNA(Pro) | cytosol | 6.1.1.15 | proS [b0194] | -
Seryl-tRNA synthetase | ATP + L-Serine + TRNA(Ser) => AMP + Diphosphate + L-Seryl-tRNA(Ser) | cytosol | 6.1.1.11 | serS [b0893] | -
Seryl-tRNA synthetase (selenocystein) | ATP + L-Serine + TRNA(SeCys) => AMP + Diphosphate + L-Seryl-tRNA(Sec) | cytosol | 6.1.1.11 | serS [b0893] | -
Selenocysteine synthase | Selenophosphate + L-Seryl-tRNA(Sec) => H+ + Phosphate + L-Selenocysteinyl-tRNA(Sec) | cytosol | 2.9.1.1 | selA [b3591] | -
Threonyl-tRNA synthetase | ATP + L-Threonine + TRNA(Thr) => AMP + Diphosphate + L-Threonyl-tRNA(Thr) | cytosol | 6.1.1.3 | thrS [b1719] | -
Tryptophanyl-tRNA synthetase | ATP + TRNA(Trp) + L-Tryptophan => AMP + Diphosphate + L-Tryptophanyl-tRNA(Trp) | cytosol | 6.1.1.2 | trpS [b3384] | -
Tyrosyl-tRNA synthetase | ATP + TRNA(Tyr) + L-Tyrosine => AMP + Diphosphate + L-Tyrosyl-tRNA(Tyr) | cytosol | 6.1.1.1 | tyrS [b1637] | -
Valyl-tRNA synthetase | ATP + TRNA(Val) + L-Valine => AMP + Diphosphate + L-Valyl-tRNA(Val) | cytosol | 6.1.1.9 | valS [b4258] | -

Genes: alaS, argS, asnS, aspS, cysS, fmt, glnS, glyS, glyQ, hisS, ileS, leuS, lysU, lysS, metG, pheT, pheS, proS, selA, serS, thrS, trpS, tyrS, valS

Subsystem: tRNA Charging